997 (emmaatlls/git_repository): Transport, Outer Membrane
Organism: an organism or community that the file does not name
6 reactions.
The model file names no subsystems; reactions are grouped by the subsystem or pathway that their identifiers have in BiGG, VMH, KEGG or MetaCyc, so a group may be only a fragment of its pathway.

1. Co transport via diffusion (extracellular to periplasm) (COt_1)
   Carbon monoxide [extracellular space] <-> Carbon monoxide [periplasm]
   Genes: none (spontaneous)

2. Siroheme ton dependend transport system  extracellular to periplasm (SHEMEtonex)
   H+ [periplasm] + Siroheme [extracellular space] -> H+ [cytosol] + Siroheme [periplasm]

Boundary reactions, periplasm, both ways: Flavin adenine dinucleotide oxidized; 3 Hydroxytetradecanoic acid.

Boundary reactions, extracellular space, both ways: 5-Methylcytosine; Uridine.